heterolactic fermentation in Pseudomonas putida KT2440
Subsystem of RA8 (SystemsBioinformatics/pub-data), a genome-scale metabolic model of Pseudomonas putida KT2440. It holds 12 reactions and 20 genes.

1. phosphoglycerate kinase;3-phosphoglycerate kinase (PHOSGLYPHOS-RXN), EC 2.7.2.3
   ATP + 3-phospho-D-glycerate <-> ADP + 3-phospho-D-glyceroyl-phosphate  (system)
   Genes: PP_4963

2. glyceraldehyde-3-phosphate dehydrogenase;glyceraldehyde 3-phosphate dehydrogenase;NAD+-dependent glyceraldehyde-3-phosphate dehydrogenase;NAD-dependent glyceraldehyde-3-phosphate dehydrogenase (GAPOXNPHOSPHN-RXN), EC 1.2.1.12
   D-glyceraldehyde 3-phosphate + NAD+ + phosphate <-> 3-phospho-D-glyceroyl-phosphate + NADH + H+  (system)
   Genes: PP_1009 or PP_2149

3. phosphotransacetylase;phosphate acetyltransferase (PHOSACETYLTRANS-RXN), EC 2.3.1.8
   acetyl-CoA + phosphate <-> acetyl phosphate + CoA  (system)
   Genes: PP_0774

4. ribulose phosphate 3-epimerase;ribulose-phosphate 3-epimerase;pentose-5-phosphate 3-epimerase (RIBULP3EPIM-RXN), EC 5.1.3.1
   D-ribulose 5-phosphate <-> D-xylulose 5-phosphate  (system)
   Genes: PP_0415

5. enolase;phosphoglycerate enolase;phosphopyruvate hydratase (2PGADEHYDRAT-RXN), EC 4.2.1.11
   2-phospho-D-glycerate <-> phosphoenolpyruvate + H2O  (system)
   Genes: PP_1612

6. pyruvate kinase (PEPDEPHOS-RXN), EC 2.7.1.40
   ADP + phosphoenolpyruvate + H+ -> ATP + pyruvate  (system)
   Genes: PP_1362 or PP_4301

7. D-lactate dehydrogenase (DLACTDEHYDROGNAD-RXN), EC 1.1.1.28
   NADH + H+ + pyruvate -> (R)-lactate + NAD+  (system)
   Genes: PP_1649 or PP_3225

8. alpha-D-glucopyranose 6-kinase;ATP:D-glucose 6-phosphotransferase;glucokinase;hexokinase (GLUCOKIN-RXN), EC 2.7.1.1, 2.7.1.2
   ATP + D-Glucose -> ADP + D-glucose-6-phosphate + H+  (system)
   Genes: PP_1011

9. phosphoglucose isomerase;glucose-6-phosphate isomerase;Glucose-6-phosphate isomerase;glucose 6-phosphate isomerase;phosphohexose isomerase (PGLUCISOM-RXN), EC 5.3.1.9
   D-glucose-6-phosphate <-> beta-D-fructofuranose 6-phosphate  (system)
   Genes: PP_1808 or PP_4701

10. glucose-6-phosphate dehydrogenase;glucose-6-phosphate 1-dehydrogenase;NADP+-dependent glucose-6-phosphate dehydrogenase (GLU6PDEHYDROG-RXN), EC 1.1.1.49
   D-glucose-6-phosphate + NADP+ -> 6-phospho D-glucono-1,5-lactone + NADPH + H+  (system)
   Genes: PP_1022 or PP_4042 or PP_5351

11. 6-phosphogluconolactonase (6PGLUCONOLACT-RXN), EC 3.1.1.31
   6-phospho D-glucono-1,5-lactone + H2O -> D-gluconate 6-phosphate + H+  (system)
   Genes: PP_1023 or PP_2021

12. alcohol dehydrogenase;ethanol dehydrogenase;NAD-dependent alcohol dehydrogenase;ethanol:NAD+ oxidoreductase (ALCOHOL-DEHYDROG-RXN), EC 1.1.1.1
   ethanol + NAD+ <-> acetaldehyde + NADH + H+  (system)
   Genes: PP_3839 or PP_4760